One subsystem of 1522315.4 (emmamglass/ProbioticsAndWomensHealth), a genome-scale metabolic model of Numidum massiliense: 9 reactions and 27 genes.
The model file names no subsystems; reactions are grouped by the subsystem or pathway that their identifiers have in BiGG, VMH, KEGG or MetaCyc, so a group may be only a fragment of its pathway.
Gene identifiers with a prefix, such as rrd:RradSPS_2104, appear to be sequence matches in KEGG and can belong to other species.

1. Butanoyl-CoA:oxygen 2-oxidoreductase, EC 1.3.3.6, 1.3.8.1, 1.3.99.-
   Butyryl-CoA + FAD <=> Crotonyl-CoA + FADH2  (cytosol)
   Genes: rrd:RradSPS_2104 or tvu:AB849_005190 or fre:Franean1_4497 or btk:BT9727_2327 or ctc:CTC_01387 or bmur:ABE28_006825 or keb:GXN75_15940 or bfm:BP422_23155 or eat:EAT1b_0815

2. Probable Enoyl-Coa Hydratase/Isomerase, EC 4.2.1.-, 4.2.1.17, 4.2.1.55
   H2O + Crotonyl-CoA <=> (S)-3-Hydroxybutyryl-CoA  (cytosol)
   Genes: aamy:GFC30_1763 or dex:HWD60_13890 or anx:ACH33_03770 or lyg:C1N55_15560 or ntr:B0W44_03180 or bon:A361_14575 or far:ABE41_006435

3. Long-Chain-3-Hydroxyacyl-Coa Dehydrogenase, EC 1.1.1.211, 1.1.1.35
   NAD + (S)-3-Hydroxybutyryl-CoA <=> NADH + H+ + Acetoacetyl-CoA  (cytosol)
   Genes: ntr:B0W44_08495 or lsp:Bsph_0516

4. Acetyl-Coa C-Acyltransferase, Putative / 3-Ketoacyl-Coa Thiolase, Putative, EC 2.3.1.9
   2 Acetyl-CoA <=> CoA + Acetoacetyl-CoA  (cytosol)
   Genes: ntr:B0W44_11695 or vpn:A21D_01878 or sure:SporoP32a_04940 or ntr:B0W44_17190 or esi:Exig_0397

5. Lauroyl-CoA:(acceptor) 2,3-oxidoreductase, EC 1.3.3.6, 1.3.99.-, 1.3.99.13
   (2E)-Dodecenoyl-CoA + FADH2 => Lauroyl-CoA + FAD  (cytosol)
   Genes: rrd:RradSPS_2104 or fre:Franean1_4497 or btk:BT9727_2327 or bmur:ABE28_006825 or keb:GXN75_15940

6. Octanoyl-CoA:oxygen 2-oxidoreductase, EC 1.3.3.6, 1.3.99.-, 1.3.99.13
   (2E)-Octenoyl-CoA + FADH2 => Octanoyl-CoA + FAD  (cytosol)
   Genes: rrd:RradSPS_2104 or fre:Franean1_4497 or btk:BT9727_2327 or bmur:ABE28_006825 or keb:GXN75_15940

7. Decanoyl-CoA:(acceptor) 2,3-oxidoreductase, EC 1.3.3.6, 1.3.99.-, 1.3.99.13
   (2E)-Decenoyl-CoA + FADH2 => Decanoyl-CoA + FAD  (cytosol)
   Genes: rrd:RradSPS_2104 or fre:Franean1_4497 or btk:BT9727_2327 or bmur:ABE28_006825 or keb:GXN75_15940

8. primary_alcohol:NAD+ oxidoreductase, EC 1.1.1.1, 1.1.1.71
   1-Alcohol + NAD <=> NADH + H+ + RCHO  (cytosol)
   Genes: aamy:GFC30_272 or bag:Bcoa_2165

9. Aldehyde:NAD+ oxidoreductase, EC 1.2.1.3, 1.2.1.5
   H2O + NAD + RCHO <=> Fatty acid + NADH + 2 H+  (cytosol)
   Genes: anx:ACH33_13110 or vig:BKP57_16000

Genes: rrd:RradSPS_2104, tvu:AB849_005190, fre:Franean1_4497, btk:BT9727_2327, ctc:CTC_01387, bmur:ABE28_006825, keb:GXN75_15940, bfm:BP422_23155, eat:EAT1b_0815, aamy:GFC30_272, bag:Bcoa_2165, ntr:B0W44_11695, vpn:A21D_01878, sure:SporoP32a_04940, ntr:B0W44_17190, esi:Exig_0397, aamy:GFC30_1763, dex:HWD60_13890, anx:ACH33_03770, lyg:C1N55_15560, ntr:B0W44_03180, bon:A361_14575, far:ABE41_006435, anx:ACH33_13110, vig:BKP57_16000, ntr:B0W44_08495, lsp:Bsph_0516

Subsystem: Fatty Acid Degradation